A KEGG organism pathway
Organism: Escherichia coli O55:H7 RM12579 (EPEC) (Prokaryotes > Bacteria > Enterobacteria > Escherichia)
Genes are placed on KEGG's reference pathway by orthology. The organism may not use every step.
Only part of this genome's gene assignments is listed here.

[Reactions]
- L-Arginine <=> D-Arginine (R00567, EC 5.1.1.10). Catalysed by amino-acid racemase: ECO55CA74_16655.
- L-Alanine <=> D-Alanine (R00401, EC 5.1.1.1). Catalysed by alanine racemase: dadX (ECO55CA74_07075), alr (ECO55CA74_23355).
- D-Alanine => D-Alanyl-D-alanine. ATP + 2 D-Alanine <=> ADP + Orthophosphate + D-Alanyl-D-alanine (R01150, EC 6.3.2.4). Catalysed by D-alanine-D-alanine ligase: ddlB (ECO55CA74_00455), ddlA (ECO55CA74_02355).
- L-Glutamine <=> D-Glutamine (R00579, EC 5.1.1.10). Catalysed by amino-acid racemase: ECO55CA74_16655.
- D-Glutamine => D-Glutamate. D-Glutamine + H2O <=> D-Glutamate + Ammonia (R01579, EC 3.5.1.2). Catalysed by glutaminase: ECO55CA74_02915, ECO55CA74_09260.
- D-Glutamate => UDP-N-acetylmuramoyl-L-alanyl-D-glutamate. ATP + UDP-N-acetylmuramoyl-L-alanine + D-Glutamate <=> ADP + Orthophosphate + UDP-N-acetylmuramoyl-L-alanyl-D-glutamate (R02783, EC 6.3.2.9). Catalysed by UDP-N-acetylmuramoylalanine--D-glutamate ligase: murD (ECO55CA74_00435).
- N-Acetyl-D-glutamate <=> N-Acetyl-L-glutamate (R13097, EC 5.1.1.25). Catalysed by L-Ala-D/L-Glu epimerase / N-acetyl-D-glutamate racemase: ECO55CA74_08150.
- L-Glutamate <=> D-Glutamate (R00260, EC 5.1.1.3). Catalysed by glutamate racemase: ECO55CA74_22930.
- L-Serine <=> D-Serine (R00589, EC 5.1.1.10). Catalysed by amino-acid racemase: ECO55CA74_16655.
- L-Ornithine <=> D-Ornithine (R00672, EC 5.1.1.10). Catalysed by amino-acid racemase: ECO55CA74_16655.
- D-Phenylalanine => Phenylpyruvate. D-Phenylalanine + H2O + Quinone <=> Phenylpyruvate + Ammonia + Hydroquinone (R01374, EC 1.4.5.1). Catalysed by D-amino-acid dehydrogenase: ECO55CA74_07070.
- L-Cysteine <=> D-Cysteine (R00903, EC 5.1.1.10). Catalysed by amino-acid racemase: ECO55CA74_16655.
- D-Cysteine => Pyruvate. D-Cysteine + H2O <=> Hydrogen sulfide + Ammonia + Pyruvate (R01874, EC 4.4.1.15). Catalysed by D-cysteine desulfhydrase: ECO55CA74_11400.
- LL-2,6-Diaminoheptanedioate <=> meso-2,6-Diaminoheptanedioate (R02735, EC 5.1.1.7). Catalysed by diaminopimelate epimerase: dapF (ECO55CA74_22080).
- meso-2,6-Diaminoheptanedioate => L-Lysine. meso-2,6-Diaminoheptanedioate <=> L-Lysine + CO2 (R00451, EC 4.1.1.20). Catalysed by diaminopimelate decarboxylase: ECO55CA74_16645.
- L-Lysine <=> D-Lysine (R00460, EC 5.1.1.10). Catalysed by amino-acid racemase: ECO55CA74_16655.

Name of this pathway: D-Amino acid metabolism - Escherichia coli O55:H7 RM12579 (EPEC)
KEGG pathway elr00470
Class: Metabolism > Metabolism of other amino acids
